A KEGG organism pathway
Organism: Streptococcus agalactiae 09mas018883 (Prokaryotes > Bacteria > Bacilli > Streptococcus)
Derived from the reference map by orthology, which does not show that the pathway is active here.

Reaction sequence 1
1. 5-(2-Hydroxyethyl)-4-methylthiazole => 4-Methyl-5-(2-phosphooxyethyl)thiazole. ATP + 5-(2-Hydroxyethyl)-4-methylthiazole <=> ADP + 4-Methyl-5-(2-phosphooxyethyl)thiazole (R04448, EC 2.7.1.50). Catalysed by hydroxyethylthiazole kinase: BSA_9290.
2. New starting compound: 4-Amino-5-hydroxymethyl-2-methylpyrimidine => 4-Amino-2-methyl-5-(phosphooxymethyl)pyrimidine. ATP + 4-Amino-5-hydroxymethyl-2-methylpyrimidine <=> ADP + 4-Amino-2-methyl-5-(phosphooxymethyl)pyrimidine (R03471, EC 2.7.1.49). Catalysed by hydroxymethylpyrimidine/phosphomethylpyrimidine kinase: BSA_9280.
3. 4-Amino-2-methyl-5-(phosphooxymethyl)pyrimidine => 4-Amino-5-hydroxymethyl-2-methylpyrimidine diphosphate. ATP + 4-Amino-2-methyl-5-(phosphooxymethyl)pyrimidine <=> ADP + 4-Amino-5-hydroxymethyl-2-methylpyrimidine diphosphate (R04509, EC 2.7.4.7). Catalysed by hydroxymethylpyrimidine/phosphomethylpyrimidine kinase: BSA_9280.
4. 4-Amino-5-hydroxymethyl-2-methylpyrimidine diphosphate + 4-Methyl-5-(2-phosphooxyethyl)thiazole => Thiamin monophosphate. 4-Amino-5-hydroxymethyl-2-methylpyrimidine diphosphate + 4-Methyl-5-(2-phosphooxyethyl)thiazole <=> Diphosphate + Thiamin monophosphate (R03223, EC 2.5.1.3). Catalysed by thiamine-phosphate pyrophosphorylase: BSA_9300.

Further reactions
  Adenylyl-[sulfur-carrier protein] => Thiocarboxy-[sulfur-carrier protein]. [Enzyme]-S-sulfanylcysteine + Adenylyl-[sulfur-carrier protein] + Reduced acceptor <=> AMP + Thiocarboxy-[sulfur-carrier protein] + [Enzyme]-cysteine + Acceptor (R07461, EC 2.8.1.4). Catalysed by tRNA uracil 4-sulfurtransferase: BSA_14530.
  4-Amino-5-hydroxymethyl-2-methylpyrimidine diphosphate + 2-(2-Carboxy-4-methylthiazol-5-yl)ethyl phosphate => Thiamin monophosphate. 4-Amino-5-hydroxymethyl-2-methylpyrimidine diphosphate + 2-(2-Carboxy-4-methylthiazol-5-yl)ethyl phosphate <=> Thiamin monophosphate + Diphosphate + CO2 (R10712, EC 2.5.1.3). Catalysed by thiamine-phosphate pyrophosphorylase: BSA_9300.
  Thiamin monophosphate => Thiamine. Thiamin monophosphate + H2O <=> Thiamine + Orthophosphate (R02135, EC 3.1.3.100). Catalysed by ribosome biogenesis GTPase / thiamine phosphate phosphatase: BSA_18480.
  Thiamine => Thiamin diphosphate. ATP + Thiamine <=> AMP + Thiamin diphosphate (R00619, EC 2.7.6.2). Catalysed by thiamine pyrophosphokinase: BSA_18460.
  Thiamin diphosphate => Thiamin monophosphate. Thiamin diphosphate + H2O <=> Thiamin monophosphate + Orthophosphate (R00615, EC 3.6.1.-). Catalysed by ribosome biogenesis GTPase / thiamine phosphate phosphatase: BSA_18480.
  Thiamin diphosphate => Thiamin triphosphate. Thiamin diphosphate + ADP <=> Thiamin triphosphate + AMP (R11319, EC 2.7.4.3). Catalysed by adenylate kinase: BSA_1120.
  Thiamine => 4-Amino-5-hydroxymethyl-2-methylpyrimidine + 5-(2-Hydroxyethyl)-4-methylthiazole. Thiamine + H2O <=> 4-Amino-5-hydroxymethyl-2-methylpyrimidine + 5-(2-Hydroxyethyl)-4-methylthiazole + H+ (R02133, EC 3.5.99.2). Catalysed by thiaminase (transcriptional activator TenA): BSA_9270.
  4-Amino-5-aminomethyl-2-methylpyrimidine => 4-Amino-5-hydroxymethyl-2-methylpyrimidine. 4-Amino-5-aminomethyl-2-methylpyrimidine + H2O <=> 4-Amino-5-hydroxymethyl-2-methylpyrimidine + Ammonia (R09993, EC 3.5.99.2). Catalysed by thiaminase (transcriptional activator TenA): BSA_9270.
  [Enzyme]-cysteine + L-Cysteine => [Enzyme]-S-sulfanylcysteine. [Enzyme]-cysteine + L-Cysteine <=> [Enzyme]-S-sulfanylcysteine + L-Alanine (R07460, EC 2.8.1.7). Catalysed by cysteine desulfurase: BSA_14540, BSA_11670.

Name of this pathway: Thiamine metabolism - Streptococcus agalactiae 09mas018883
KEGG pathway sagm00730
Class: Metabolism > Metabolism of cofactors and vitamins

Modules complete in this genome
  Thiamine salvage pathway, HMP/HET => TMP (M00899)
